One subsystem of 98671.20 (emmamglass/ProbioticsAndWomensHealth), a genome-scale metabolic model of Pseudoglutamicibacter albus: 4 reactions and 2 genes.
The model file names no subsystems; reactions are grouped by the subsystem or pathway that their identifiers have in BiGG, VMH, KEGG or MetaCyc, so a group may be only a fragment of its pathway.
Identifiers like mmw:Mmwyl1_4167 are KEGG genes, often of other species, which seem to stand in for this genome's matching genes.

reaction | equation | compartment | EC | gene rule | PMID
tamoxifen,NADPH:oxygen oxidoreductase (N-oxide-forming) | Tamoxifen + NADPH + O2 <-> Tamoxifen N-oxide + H2O + NADP | cytosol | 1.14.13.8 | mmw:Mmwyl1_4167 | -
2-phenyl-1,3-propanediol monocarbamate:NAD+ oxidoreductase | 2-Phenyl-1,3-propanediol monocarbamate + NAD <-> 3-Carbamoyl-2-phenylpropionaldehyde + NADH + H+ | cytosol | 1.1.1.1 | hya:HY04AAS1_1631 | -
4-hydroxy-5-phenyltetrahydro-1,3-oxazin-2-one:NAD+ oxidoreductase | 4-Hydroxy-5-phenyltetrahydro-1,3-oxazin-2-one + NAD -> 5-Phenyl-1,3-oxazinane-2,4-dione + NADH + H+ | cytosol | 1.1.1.1 | hya:HY04AAS1_1631 | -
alcophosphamide:NAD+ oxidoreductase | Aldophosphamide + NADH + H+ <-> Alcophosphamide + NAD | cytosol | 1.1.1.1 | hya:HY04AAS1_1631 | -

Subsystem: Drug metabolism - cytochrome P450